Carbon metabolism - Listeria monocytogenes WSLC1001 (serotype 1/2a)
KEGG pathway lmow01200
Organism: Listeria monocytogenes WSLC1001 (serotype 1/2a) (Prokaryotes > Bacteria > Bacilli > Listeria)
Derived from the reference map by orthology, which does not show that the pathway is active here.
Class: Pathway map

Carbon metabolism is the most basic aspect of life. This map presents an overall view of central carbon metabolism, where the number of carbons is shown for each compound denoted by a circle, excluding a cofactor (CoA, CoM, THF, or THMPT) that is replaced by an asterisk. The map contains carbon utilization pathways of glycolysis (map00010), pentose phosphate pathway (map00030), and citrate cycle (map00020), and six known carbon fixation pathways (map00710 and map00720) as well as some pathways of methane metabolism (map00680). The six carbon fixation pathways are: (1) reductive pentose phosphate cycle (Calvin cycle) in plants and cyanobacteria that perform oxygenic photosynthesis, (2) reductive citrate cycle in photosynthetic green sulfur bacteria and some chemolithoautotrophs, (3) 3-hydroxypropionate bi-cycle in photosynthetic green nonsulfur bacteria, two variants of 4-hydroxybutyrate pathways in Crenarchaeota called (4) hydroxypropionate-hydroxybutyrate cycle and (5) dicarboxylate-hydroxybutyrate cycle, and (6) reductive acetyl-CoA pathway in methanogenic bacteria.

## Pentose phosphate pathway (Pentose phosphate cycle) (module M00004, complete in this genome)
(1) beta-D-Glucose 6-phosphate => D-Glucono-1,5-lactone 6-phosphate. beta-D-Glucose 6-phosphate + NADP+ <=> D-Glucono-1,5-lactone 6-phosphate + NADPH + H+ (R02736, EC 1.1.1.363, 1.1.1.49). Catalysed by glucose-6-phosphate 1-dehydrogenase: AX10_04130. Alternatively: beta-D-Glucose 6-phosphate + NAD+ <=> D-Glucono-1,5-lactone 6-phosphate + NADH + H+ (R10907, EC 1.1.1.363). Catalysed by glucose-6-phosphate 1-dehydrogenase: AX10_04130.
(2) D-Glucono-1,5-lactone 6-phosphate => 6-Phospho-D-gluconate. D-Glucono-1,5-lactone 6-phosphate + H2O <=> 6-Phospho-D-gluconate (R02035, EC 3.1.1.31). Catalysed by 6-phosphogluconolactonase: AX10_11310.
(3) 6-Phospho-D-gluconate => D-Ribulose 5-phosphate. 6-Phospho-D-gluconate + NADP+ <=> D-Ribulose 5-phosphate + CO2 + NADPH + H+ (R01528, EC 1.1.1.44). Catalysed by 6-phosphogluconate dehydrogenase: AX10_00960. Alternatively: 6-Phospho-D-gluconate + NAD+ <=> D-Ribulose 5-phosphate + CO2 + NADH + H+ (R10221, EC 1.1.1.343). Catalysed by 6-phosphogluconate dehydrogenase: AX10_00960.
(4) D-Ribulose 5-phosphate <=> D-Xylulose 5-phosphate (R01529, EC 5.1.3.1). Catalysed by ribulose-phosphate 3-epimerase: AX10_03325, AX10_07440, AX10_07450, AX10_11015, AX10_11045, AX10_12220.
(5) From the product of step 3: D-Ribulose 5-phosphate <=> D-Ribose 5-phosphate. D-Ribose 5-phosphate <=> D-Ribulose 5-phosphate (R01056, EC 5.3.1.6). Catalysed by ribose 5-phosphate isomerase A: AX10_13445; ribose 5-phosphate isomerase B: AX10_07455, AX10_07520, AX10_10275, AX10_11010, AX10_12225.
(6) D-Ribose 5-phosphate + D-Xylulose 5-phosphate <=> Sedoheptulose 7-phosphate + D-Glyceraldehyde 3-phosphate. Sedoheptulose 7-phosphate + D-Glyceraldehyde 3-phosphate <=> D-Ribose 5-phosphate + D-Xylulose 5-phosphate (R01641, EC 2.2.1.1). Catalysed by transketolase: AX10_00600, AX10_07445, AX10_10260, AX10_13735, AX10_13740.
(7) Sedoheptulose 7-phosphate + D-Glyceraldehyde 3-phosphate <=> D-Erythrose 4-phosphate + D-Fructose 6-phosphate (R08575, EC 2.2.1.2). Catalysed by transaldolase: AX10_07890, AX10_10265.
(8) D-Erythrose 4-phosphate + D-Xylulose 5-phosphate <=> D-Fructose 6-phosphate + D-Glyceraldehyde 3-phosphate. D-Fructose 6-phosphate + D-Glyceraldehyde 3-phosphate <=> D-Erythrose 4-phosphate + D-Xylulose 5-phosphate (R01067, EC 2.2.1.1). Catalysed by transketolase: AX10_00600, AX10_07445, AX10_10260, AX10_13735, AX10_13740.
(9) D-Fructose 6-phosphate <=> alpha-D-Glucose 6-phosphate. alpha-D-Glucose 6-phosphate <=> D-Fructose 6-phosphate (R13199, EC 5.3.1.9). Catalysed by glucose-6-phosphate isomerase: pgi (AX10_05900).
(10) alpha-D-Glucose 6-phosphate <=> beta-D-Glucose 6-phosphate (R02739, EC 5.3.1.9). Catalysed by glucose-6-phosphate isomerase: pgi.

## Glycolysis (Embden-Meyerhof pathway), glucose => pyruvate (module M00001, complete in this genome)
(1) alpha-D-Glucose => alpha-D-Glucose 6-phosphate. ATP + alpha-D-Glucose <=> ADP + alpha-D-Glucose 6-phosphate (R01786, EC 2.7.1.2). Catalysed by glucokinase: AX10_00770.
(2) alpha-D-Glucose 6-phosphate <=> D-Fructose 6-phosphate. Reaction R13199 (pgi), as in step 9 of module M00004.
(3) D-Fructose 6-phosphate => D-Fructose 1,6-bisphosphate. ATP + D-Fructose 6-phosphate <=> ADP + D-Fructose 1,6-bisphosphate (R00756, EC 2.7.1.11). Catalysed by 6-phosphofructokinase 1: AX10_01940.
(4) D-Fructose 1,6-bisphosphate <=> Glycerone phosphate + D-Glyceraldehyde 3-phosphate (R01068, EC 4.1.2.13). Catalysed by fructose-bisphosphate aldolase, class II: AX10_04950, AX10_04955, AX10_10345.
(5) Glycerone phosphate <=> D-Glyceraldehyde 3-phosphate. D-Glyceraldehyde 3-phosphate <=> Glycerone phosphate (R01015, EC 5.3.1.1). Catalysed by triosephosphate isomerase (TIM): AX10_06350, AX10_10280.
(6) D-Glyceraldehyde 3-phosphate <=> 3-Phospho-D-glyceroyl phosphate. D-Glyceraldehyde 3-phosphate + Orthophosphate + NAD+ <=> 3-Phospho-D-glyceroyl phosphate + NADH + H+ (R01061, EC 1.2.1.12). Catalysed by glyceraldehyde 3-phosphate dehydrogenase (phosphorylating): AX10_06360.
(7) 3-Phospho-D-glyceroyl phosphate <=> 3-Phospho-D-glycerate. ATP + 3-Phospho-D-glycerate <=> ADP + 3-Phospho-D-glyceroyl phosphate (R01512, EC 2.7.2.3). Catalysed by phosphoglycerate kinase: AX10_06355.
(8) 3-Phospho-D-glycerate <=> 2-Phospho-D-glycerate. 2-Phospho-D-glycerate <=> 3-Phospho-D-glycerate (R01518, EC 5.4.2.11, 5.4.2.12). Catalysed by 2,3-bisphosphoglycerate-dependent phosphoglycerate mutase: gpmA (AX10_05320); 2,3-bisphosphoglycerate-independent phosphoglycerate mutase: AX10_06345.
(9) 2-Phospho-D-glycerate <=> Phosphoenolpyruvate. 2-Phospho-D-glycerate <=> Phosphoenolpyruvate + H2O (R00658, EC 4.2.1.11). Catalysed by enolase 1/2/3: eno (AX10_06340).
(10) Phosphoenolpyruvate => Pyruvate. ATP + Pyruvate <=> ADP + Phosphoenolpyruvate (R00200, EC 2.7.1.40). Catalysed by pyruvate kinase: AX10_01935.

## Glycine cleavage system (module M00621, complete in this genome)
(1) Glycine + Lipoylprotein <=> [Protein]-S8-aminomethyldihydrolipoyllysine + CO2 (R03425, EC 1.4.4.2). Catalysed by glycine cleavage system P protein (glycine dehydrogenase) subunit 1: AX10_00820; glycine cleavage system P protein (glycine dehydrogenase) subunit 2: AX10_00825.
(2) [Protein]-S8-aminomethyldihydrolipoyllysine + Tetrahydrofolate <=> Dihydrolipoylprotein + 5,10-Methylenetetrahydrofolate + Ammonia (R04125, EC 2.1.2.10). Catalysed by glycine cleavage system T protein (aminomethyltransferase): AX10_00815.
(3) Dihydrolipoylprotein => Lipoylprotein. Dihydrolipoylprotein + NAD+ <=> Lipoylprotein + NADH + H+ (R03815, EC 1.8.1.4). Catalysed by dihydrolipoyl dehydrogenase: AX10_00930, AX10_13850.
(4) From the substrate of step 2: Glycine + Tetrahydrofolate => Ammonia + 5,10-Methylenetetrahydrofolate. Glycine + Tetrahydrofolate + NAD+ <=> 5,10-Methylenetetrahydrofolate + Ammonia + CO2 + NADH + H+ (R01221, EC 1.4.1.27). Catalysed by glycine cleavage system P protein (glycine dehydrogenase) subunit 1: AX10_00820; glycine cleavage system P protein (glycine dehydrogenase) subunit 2: AX10_00825; dihydrolipoyl dehydrogenase: AX10_00930, AX10_13850; glycine cleavage system T protein (aminomethyltransferase): AX10_00815; glycine cleavage system H protein: AX10_06190.

## Citrate cycle, first carbon oxidation, oxaloacetate => 2-oxoglutarate (module M00010, complete in this genome)
(1) Oxaloacetate + Acetyl-CoA <=> Citrate. Citrate + CoA <=> Acetyl-CoA + H2O + Oxaloacetate (R00351, EC 2.3.3.5). Catalysed by 2-methylcitrate synthase: AX10_01920.
(2) Citrate => Isocitrate. Citrate <=> cis-Aconitate + H2O (R01325, EC 4.2.1.3). Catalysed by aconitate hydratase A / 2-methylisocitrate dehydratase: AX10_02295. Then: Isocitrate <=> cis-Aconitate + H2O (R01900, EC 4.2.1.3). Catalysed by aconitate hydratase A / 2-methylisocitrate dehydratase: AX10_02295. Alternatively: Citrate <=> Isocitrate (R01324, EC 4.2.1.3). Catalysed by aconitate hydratase A / 2-methylisocitrate dehydratase: AX10_02295.
(3) Isocitrate => 2-Oxoglutarate. Isocitrate + NADP+ <=> Oxalosuccinate + NADPH + H+ (R01899, EC 1.1.1.42). Catalysed by isocitrate dehydrogenase: AX10_01915. Then: Oxalosuccinate <=> 2-Oxoglutarate + CO2 (R00268, EC 1.1.1.42). Catalysed by isocitrate dehydrogenase: AX10_01915. Alternatively: Isocitrate + NADP+ <=> 2-Oxoglutarate + CO2 + NADPH + H+ (R00267, EC 1.1.1.42). Catalysed by isocitrate dehydrogenase: AX10_01915.

## Pyruvate oxidation, pyruvate => acetyl-CoA (module M00307, complete in this genome)
(1) Pyruvate + Thiamin diphosphate => 2-(alpha-Hydroxyethyl)thiamine diphosphate. Pyruvate + Thiamin diphosphate <=> 2-(alpha-Hydroxyethyl)thiamine diphosphate + CO2 (R00014, EC 1.2.4.1). Catalysed by pyruvate dehydrogenase E1 component subunit alpha: AX10_13835; pyruvate dehydrogenase E1 component subunit beta: AX10_13840.
(2) 2-(alpha-Hydroxyethyl)thiamine diphosphate + Enzyme N6-(lipoyl)lysine <=> [Dihydrolipoyllysine-residue acetyltransferase] S-acetyldihydrolipoyllysine + Thiamin diphosphate (R03270, EC 1.2.4.1). Catalysed by pyruvate dehydrogenase E1 component subunit alpha: AX10_13835; pyruvate dehydrogenase E1 component subunit beta: AX10_13840.
(3) [Dihydrolipoyllysine-residue acetyltransferase] S-acetyldihydrolipoyllysine => Acetyl-CoA + Enzyme N6-(dihydrolipoyl)lysine. Acetyl-CoA + Enzyme N6-(dihydrolipoyl)lysine <=> CoA + [Dihydrolipoyllysine-residue acetyltransferase] S-acetyldihydrolipoyllysine (R02569, EC 2.3.1.12). Catalysed by pyruvate dehydrogenase E2 component (dihydrolipoyllysine-residue acetyltransferase): AX10_13845.
Alternative to steps 1-3: Pyruvate => Acetyl-CoA. Pyruvate + CoA + NAD+ <=> Acetyl-CoA + CO2 + NADH + H+ (R00209, EC 1.2.1.104). Catalysed by pyruvate dehydrogenase E1 component subunit alpha: AX10_13835; pyruvate dehydrogenase E1 component subunit beta: AX10_13840; dihydrolipoyl dehydrogenase: AX10_00930, AX10_13850; pyruvate dehydrogenase E2 component (dihydrolipoyllysine-residue acetyltransferase): AX10_13845. Alternatively: 2 Reduced ferredoxin + Acetyl-CoA + CO2 + 2 H+ <=> 2 Oxidized ferredoxin + Pyruvate + CoA (R01196, EC 1.2.7.1). Catalysed by pyruvate-ferredoxin/flavodoxin oxidoreductase: AX10_12675. Alternatively: Pyruvate + CoA + Oxidized flavodoxin <=> Acetyl-CoA + CO2 + Reduced flavodoxin (R10866, EC 1.2.8.1). Catalysed by pyruvate-ferredoxin/flavodoxin oxidoreductase: AX10_12675.
(4) Enzyme N6-(dihydrolipoyl)lysine => Enzyme N6-(lipoyl)lysine. Enzyme N6-(dihydrolipoyl)lysine + NAD+ <=> Enzyme N6-(lipoyl)lysine + NADH + H+ (R07618, EC 1.8.1.4). Catalysed by dihydrolipoyl dehydrogenase: AX10_00930, AX10_13850.

## Cysteine biosynthesis, serine => cysteine (module M00021, complete in this genome)
(1) L-Serine => O-Acetyl-L-serine. L-Serine + Acetyl-CoA <=> O-Acetyl-L-serine + CoA (R00586, EC 2.3.1.30). Catalysed by serine O-acetyltransferase: AX10_09720.
(2) O-Acetyl-L-serine + Hydrogen sulfide => L-Cysteine. O-Acetyl-L-serine + Hydrogen sulfide <=> L-Cysteine + Acetate (R00897, EC 2.5.1.47). Catalysed by cysteine synthase: AX10_09570.

## Phosphate acetyltransferase-acetate kinase pathway, acetyl-CoA => acetate (module M00579, complete in this genome)
(1) Acetyl-CoA <=> Acetyl phosphate. Acetyl-CoA + Orthophosphate <=> CoA + Acetyl phosphate (R00230, EC 2.3.1.8). Catalysed by phosphate acetyltransferase: eutD (AX10_04770).
(2) Acetyl phosphate <=> Acetate. ATP + Acetate <=> ADP + Acetyl phosphate (R00315, EC 2.7.2.1). Catalysed by acetate kinase: AX10_01990, AX10_14345.

## Serine biosynthesis, glycerate-3P => serine (module M00020, partly present)
(1) 3-Phospho-D-glycerate => 3-Phosphonooxypyruvate. 3-Phospho-D-glycerate + NAD+ <=> 3-Phosphonooxypyruvate + NADH + H+ (R01513, EC 1.1.1.95). Catalysed by D-3-phosphoglycerate dehydrogenase / 2-oxoglutarate reductase: AX10_08305.
(2) 3-Phosphonooxypyruvate => O-Phospho-L-serine. O-Phospho-L-serine + 2-Oxoglutarate <=> 3-Phosphonooxypyruvate + L-Glutamate (R04173, EC 2.6.1.52). Catalysed by phosphoserine aminotransferase: AX10_08310.
(3) O-Phospho-L-serine => L-Serine. Reaction R00582. No gene is listed for this step.

## Further reactions
Acetyl-CoA => Malonyl-CoA. ATP + Acetyl-CoA + HCO3- <=> ADP + Orthophosphate + Malonyl-CoA (R00742, EC 6.4.1.2). Catalysed by acetyl-CoA carboxylase, biotin carboxylase subunit: AX10_00860; acetyl-CoA carboxylase carboxyl transferase subunit alpha: AX10_01945; acetyl-CoA carboxylase carboxyl transferase subunit beta: AX10_01950; acetyl-CoA carboxylase biotin carboxyl carrier protein: AX10_00855.
Fumarate <=> (S)-Malate. (S)-Malate <=> Fumarate + H2O (R01082, EC 4.2.1.2). Catalysed by fumarate hydratase, class II: fumC (AX10_05420).
Acetoacetyl-CoA <=> Acetyl-CoA. 2 Acetyl-CoA <=> CoA + Acetoacetyl-CoA (R00238, EC 2.3.1.9). Catalysed by acetyl-CoA C-acetyltransferase: AX10_01150.
D-Erythrose 4-phosphate + Glycerone phosphate => Sedoheptulose 1,7-bisphosphate. Sedoheptulose 1,7-bisphosphate <=> Glycerone phosphate + D-Erythrose 4-phosphate (R01829, EC 4.1.2.13). Catalysed by fructose-bisphosphate aldolase, class II: AX10_04950, AX10_04955, AX10_10345.
Pyruvate => Phosphoenolpyruvate. ATP + Pyruvate + Orthophosphate <=> AMP + Phosphoenolpyruvate + Diphosphate (R00206, EC 2.7.9.1). Catalysed by pyruvate, orthophosphate dikinase: AX10_03575.
Pyruvate => Oxaloacetate. ATP + Pyruvate + HCO3- <=> ADP + Orthophosphate + Oxaloacetate (R00344, EC 6.4.1.1). Catalysed by pyruvate carboxylase: AX10_13940.
Hydrogen peroxide => Oxygen. 2 Hydrogen peroxide <=> Oxygen + 2 H2O (R00009, EC 1.11.1.6). Catalysed by catalase: AX10_08110.
Glycine => L-Serine. 5,10-Methylenetetrahydrofolate + Glycine + H2O <=> Tetrahydrofolate + L-Serine (R00945, EC 2.1.2.1). Catalysed by glycine hydroxymethyltransferase: glyA (AX10_06765).
(S)-Malate <=> Pyruvate. (S)-Malate + NAD+ <=> Pyruvate + CO2 + NADH + H+ (R00214, EC 1.1.1.38). Catalysed by malate dehydrogenase (oxaloacetate-decarboxylating): AX10_03815.
Acetate => Acetyl-CoA. ATP + Acetate + CoA <=> AMP + Diphosphate + Acetyl-CoA (R00235, EC 6.2.1.1). Catalysed by acetyl-CoA synthetase: AX10_07775.
Formate + Tetrahydrofolate => 10-Formyltetrahydrofolate. Tetrahydrofolate + Formate + ATP <=> ADP + Orthophosphate + 10-Formyltetrahydrofolate (R00943, EC 6.3.4.3). Catalysed by formate--tetrahydrofolate ligase: AX10_03620.
10-Formyltetrahydrofolate => 5,10-Methenyltetrahydrofolate. 5,10-Methenyltetrahydrofolate + H2O <=> 10-Formyltetrahydrofolate + H+ (R01655, EC 3.5.4.9). Catalysed by methylenetetrahydrofolate dehydrogenase (NADP+) / methenyltetrahydrofolate cyclohydrolase: AX10_00875.
5,10-Methenyltetrahydrofolate => 5,10-Methylenetetrahydrofolate. 5,10-Methylenetetrahydrofolate + NADP+ <=> 5,10-Methenyltetrahydrofolate + NADPH (R01220, EC 1.5.1.5). Catalysed by methylenetetrahydrofolate dehydrogenase (NADP+) / methenyltetrahydrofolate cyclohydrolase: AX10_00875.
3-Oxopropanoate => Acetyl-CoA. 3-Oxopropanoate + CoA + NAD+ <=> Acetyl-CoA + CO2 + NADH + H+ (R00705, EC 1.2.1.18, 1.2.1.27). Catalysed by malonate-semialdehyde dehydrogenase (acetylating) / methylmalonate-semialdehyde dehydrogenase: AX10_10480.
3-Oxopropanoate => Acetyl-CoA. 3-Oxopropanoate + CoA + NADP+ <=> Acetyl-CoA + CO2 + NADPH + H+ (R00706, EC 1.2.1.18). Catalysed by malonate-semialdehyde dehydrogenase (acetylating) / methylmalonate-semialdehyde dehydrogenase: AX10_10480.
D-Ribose 5-phosphate <=> 5-Phospho-alpha-D-ribose 1-diphosphate. ATP + D-Ribose 5-phosphate <=> AMP + 5-Phospho-alpha-D-ribose 1-diphosphate (R01049, EC 2.7.6.1). Catalysed by ribose-phosphate pyrophosphokinase: AX10_09450, AX10_11065.
(Z)-But-2-ene-1,2,3-tricarboxylate <=> (2S,3R)-3-Hydroxybutane-1,2,3-tricarboxylate. (2S,3R)-3-Hydroxybutane-1,2,3-tricarboxylate <=> (Z)-But-2-ene-1,2,3-tricarboxylate + H2O (R04425, EC 4.2.1.99). Catalysed by aconitate hydratase A / 2-methylisocitrate dehydratase: AX10_02295.
2-Oxoglutarate => Succinyl-CoA. 2-Oxoglutarate + CoA + NAD+ <=> Succinyl-CoA + CO2 + NADH + H+ (R08549, EC 1.2.1.105). Catalysed by dihydrolipoyl dehydrogenase: AX10_00930, AX10_13850.
alpha-D-Glucose 6-phosphate <=> beta-D-Fructose 6-phosphate (R02740, EC 5.3.1.9). Catalysed by glucose-6-phosphate isomerase: pgi.
L-Serine => Ammonia + Pyruvate. L-Serine <=> Pyruvate + Ammonia (R00220, EC 4.3.1.17, 4.3.1.19). Catalysed by L-serine dehydratase: AX10_03295, AX10_03300; threonine dehydratase: AX10_04195.
Ammonia => Carbamoyl phosphate. ATP + Ammonia + HCO3- <=> ADP + Carbamoyl phosphate + H2O (R00150, EC 2.7.2.2). Catalysed by carbamate kinase: AX10_08670.
Formate => CO2. Formate + NAD+ <=> H+ + CO2 + NADH (R00519, EC 1.17.1.9). Catalysed by formate dehydrogenase major subunit: AX10_07015.
D-Gluconic acid => 6-Phospho-D-gluconate. ATP + D-Gluconic acid <=> ADP + 6-Phospho-D-gluconate (R01737, EC 2.7.1.12). Catalysed by gluconokinase: AX10_07735.

## Modules complete in this genome
Cysteine biosynthesis, serine => cysteine (M00021)
Citrate cycle, first carbon oxidation, oxaloacetate => 2-oxoglutarate (M00010)
Glycolysis, core module involving three-carbon compounds (M00002)
Pentose phosphate pathway (Pentose phosphate cycle) (M00004)
PRPP biosynthesis, ribose-5P => PRPP (M00005)
Pentose phosphate pathway, oxidative phase, glucose-6P => ribulose-5P (M00006)
Glycolysis (Embden-Meyerhof pathway), glucose => pyruvate (M00001)
Pentose phosphate pathway, non-oxidative phase, fructose-6P => ribose-5P (M00007)
Glycine cleavage system (M00621)
Phosphate acetyltransferase-acetate kinase pathway, acetyl-CoA => acetate (M00579)
Pyruvate oxidation, pyruvate => acetyl-CoA (M00307)
